# Cardiolipin Biosynthesis CL(i-14:0/i-16:0/i-17:0/a-17:0)[rac] (SMP0570344)

Organism: Bos taurus
Category: Metabolite Pathway / Metabolic
Propagated by homology from SMP0447903

## Summary
Cardiolipin (CL) is an important component of the inner mitochondrial membrane where it constitutes about 20% of the total lipid composition. It is essential for the optimal function of numerous enzymes that are involved in mitochondrial energy metabolism (Wikipedia). Cardiolipin biosynthesis occurs mainly in the mitochondria, but there also exists an alternative synthesis route for CDP-diacylglycerol that takes place in the endoplasmic reticulum. This second route may supplement this pathway. All membrane-localized enzymes are coloured dark green in the image. First, dihydroxyacetone phosphate (or glycerone phosphate) from glycolysis is used by the cytosolic enzyme glycerol-3-phosphate dehydrogenase [NAD(+)] to synthesize sn-glycerol 3-phosphate. Second, the mitochondrial outer membrane enzyme glycerol-3-phosphate acyltransferase esterifies an acyl-group to the sn-1 position of sn-glycerol 3-phosphate to form 1-acyl-sn-glycerol 3-phosphate (lysophosphatidic acid or LPA). Third, the enzyme 1-acyl-sn-glycerol-3-phosphate acyltransferase converts LPA into phosphatidic acid (PA or 1,2-diacyl-sn-glycerol 3-phosphate) by esterifying an acyl-group to the sn-2 position of the glycerol backbone. PA is then transferred to the inner mitochondrial membrane to continue cardiolipin synthesis. Fourth, magnesium-dependent phosphatidate cytidylyltransferase catalyzes the conversion of PA into CDP-diacylglycerol. Fifth, CDP-diacylglycerol--glycerol-3-phosphate 3-phosphatidyltransferase synthesizes phosphatidylglycerophosphate (PGP). Sixth, phosphatidylglycerophosphatase and protein-tyrosine phosphatase dephosphorylates PGP to form phosphatidylglycerol (PG). Last, cardiolipin synthase catalyzes the synthesis of cardiolipin by transferring a phosphatidyl group from a second CDP-diacylglycerol to PG. It requires a divalent metal cation cofactor.

## Reactions among these elements
1. Dihydroxyacetone phosphate + NADH => Glycerol 3-phosphate + NAD; catalysed by Glycerol-3-phosphate dehydrogenase [NAD(+)], cytoplasmic (GPD1)
2. Isotetradecanoyl-CoA + Glycerol 3-phosphate => Coenzyme A + LysoPA(i-14:0/0:0); catalysed by Glycerol-3-phosphate acyltransferase
3. LysoPA(i-14:0/0:0) + Isohexadecanoyl-CoA => PA(i-14:0/i-16:0) + Coenzyme A; catalysed by 1-Acyl-sn-glycerol-3-phosphate acyltransferase epsilon
4. Cytidine triphosphate + PA(i-14:0/i-16:0) => Pyrophosphate + CDP-DG(i-14:0/i-16:0); catalysed by Phosphatidate cytidylyltransferase 2
5. CDP-DG(i-14:0/i-16:0) + Glycerol 3-phosphate => PGP(i-14:0/i-16:0) + Cytidine monophosphate; catalysed by CDP-diacylglycerol--glycerol-3-phosphate 3-phosphatidyltransferase, mitochondrial

## Proteins
Glycerol-3-phosphate dehydrogenase [NAD(+)], cytoplasmic (GPD1, Q5EA88); Glycerol-3-phosphate dehydrogenase [NAD(+)], cytoplasmic (GPD1, Q2HJE6); Phosphatidate cytidylyltransferase 2 (CDS2, A0JNC1); CDP-diacylglycerol--glycerol-3-phosphate 3-phosphatidyltransferase, mitochondrial (PGS1, Q2KJ28); Glycerol-3-phosphate acyltransferase; 1-Acyl-sn-glycerol-3-phosphate acyltransferase epsilon; Phosphatidylglycerophosphatase and protein-tyrosine phosphatase 1; Cardiolipin synthase

## Genes in the diagram
GPAM, AGPAT4, PTPMT1, CRLS1

## Metabolites
CDP-DG(i-14:0/i-16:0); CDP-DG(i-17:0/a-17:0); Coenzyme A; Cytidine monophosphate; Cytidine triphosphate; Dihydroxyacetone phosphate; Glycerol 3-phosphate; Hydrogen Ion; Isohexadecanoyl-CoA; Isotetradecanoyl-CoA; LysoPA(i-14:0/0:0); NAD; NADH; PA(i-14:0/i-16:0); PG(16:0/16:0); PGP(i-14:0/i-16:0); Phosphate; Pyrophosphate; Water

## References
PMID 16305752, PMID 16276094, PMID 19393038